One subsystem of 283166.5 (emmamglass/PATHGENN), a genome-scale metabolic model of Bartonella henselae str. Houston-1: 21 reactions and 23 genes.
The model file names no subsystems; reactions are grouped by the subsystem or pathway that their identifiers have in BiGG, VMH, KEGG or MetaCyc, so a group may be only a fragment of its pathway.
Identifiers like bals:HWV54_06770 are KEGG genes, often of other species, which seem to stand in for this genome's matching genes.

reaction | equation | compartment | EC | gene rule | PMID
ALCOHOL-DEHYDROG-RXN | Ethanol + NAD <-> Acetaldehyde + NADH + H+ | cytosol | 1.1.1.1, 1.1.1.71 | bals:HWV54_06770 | -
Aldehyde Dehydrogenase, Putative (Aldh) | H2O + NAD + Acetaldehyde <-> NADH + Acetate + 2 H+ | cytosol | 1.2.1.3, 1.2.1.5 | bhe:BH03830 | -
Acetyl-Coa Synthetase | ATP + CoA + Acetate -> PPi + AMP + Acetyl-CoA + H+ | cytosol | 6.2.1.1 | bhe:BH15410 | -
DIHYDLIPACETRANS-RXN | Acetyl-CoA + Dihydrolipoamide <-> CoA + S-Acetyldihydrolipoamide | cytosol | 2.3.1.12 | bhe:BH05770 | -
2-(alpha-Hydroxyethyl)thiamine diphosphate:lipoamide | Lipoamide + 2-Hydroxyethyl-ThPP <-> TPP + S-Acetyldihydrolipoamide | cytosol | 1.2.4.1 | bhe:BH05760 or bhe:BH05750 | -
pyruvate dehydrogenase E1 component alpha subunit | Pyruvate + TPP + H+ -> CO2 + 2-Hydroxyethyl-ThPP | cytosol | 1.2.4.1, 2.2.1.6, 4.1.1.1 | bhe:BH10920 or bhe:BH05760 or bhe:BH05750 | -
Phosphoglucomutase | Glucose-1-phosphate <-> D-glucose-6-phosphate | cytosol | 5.4.2.2, 5.4.2.5 | salx:SALLE_v1c03860 or bhe:BH13570 | -
Glucose-6-Phosphate Isomerase | D-glucose-6-phosphate <-> beta-D-Glucose 6-phosphate | cytosol | 5.1.3.15, 5.3.1.9 | xsa:SB85_13350 or bhe:BH01370 | -
Glucose-6-Phosphate Isomerase | beta-D-Glucose 6-phosphate <-> D-fructose-6-phosphate | cytosol | 5.3.1.9 | bhe:BH01370 | -
2-Phospho-D-glycerate 2,3-phosphomutase | 3-Phosphoglycerate <-> 2-Phospho-D-glycerate | cytosol | 5.4.2.1, 5.4.2.11, 5.4.2.12 | bhe:BH12450 | -
14-3-2-protein | 2-Phospho-D-glycerate <-> H2O + Phosphoenolpyruvate | cytosol | 4.2.1.11 | bhe:BH05720 | -
Gtp:Oxaloacetate Carboxy-Lyase (Adding Gtp;Phosphoenolpyruvate-Forming) | Oxaloacetate + GTP <-> CO2 + GDP + Phosphoenolpyruvate | cytosol | 4.1.1.32 | tbz:BK011_03200 | -
ATP:pyruvate 2-O-phosphotransferase | ADP + Phosphoenolpyruvate + H+ <-> ATP + Pyruvate | cytosol | 2.7.1.40 | bhe:BH15120 | -
3-PGK | ATP + 3-Phosphoglycerate <-> 1,3-Bisphospho-D-glycerate + ADP | cytosol | 2.7.2.3 | dsd:GD606_04755 or bhe:BH15070 | -
3-phosphoglyceraldehyde dehydrogenase | NAD + Phosphate + Glyceraldehyde3-phosphate <-> NADH + H+ + 1,3-Bisphospho-D-glycerate | cytosol | 1.2.1.12, 1.2.1.59 | bhe:BH15080 | -
Enzyme N6-(Dihydrolipoyl)Lysine:Nad+ Oxidoreductase; Dihydrolipoyl Dehydrogenase | Dihydrolipoamide-E + NAD <-> Enzyme N6-(lipoyl)lysine + NADH + H+ | cytosol | 1.8.1.4 | bhe:BH16520 or bhe:BH05780 | -
Itp:Oxaloacetate Carboxy-Lyase (Adding Itp; Phosphoenolpyruvate-Forming) | ITP + Oxaloacetate -> IDP + CO2 + Phosphoenolpyruvate | cytosol | 4.1.1.32 | tbz:BK011_03200 | -
1,6-Diphosphofructose aldolase | 1,6-di-O-phosphonato-beta-D-fructofuranose <-> Glycerone-phosphate + Glyceraldehyde3-phosphate | cytosol | 4.1.2.13 | bhe:BH15060 | -
Triosephosphate Isomerase | Glyceraldehyde3-phosphate <-> Glycerone-phosphate | cytosol | 5.3.1.1 | bhe:BH05680 | -
D-fructose 1,6-diphosphatase | H2O + 1,6-di-O-phosphonato-beta-D-fructofuranose <-> 6-O-phosphonato-beta-D-fructofuranose + Phosphate | cytosol | 3.1.3.11 | bhe:BH10020 | -
RXN-6182 | 6-O-phosphonato-alpha-D-glucopyranose <-> 6-O-phosphonato-beta-D-fructofuranose | cytosol | 5.3.1.9 | bhe:BH01370 | -

Genes: bals:HWV54_06770, bhe:BH05680, bhe:BH10920, bhe:BH05760, bhe:BH05750, salx:SALLE_v1c03860, bhe:BH13570, xsa:SB85_13350, bhe:BH01370, bhe:BH12450, dsd:GD606_04755, bhe:BH15070, bhe:BH16520, bhe:BH05780, bhe:BH15410, tbz:BK011_03200, bhe:BH15080, bhe:BH05720, bhe:BH05770, bhe:BH15060, bhe:BH10020, bhe:BH15120, bhe:BH03830

Subsystem: Glycolysis / Gluconeogenesis